# Microbial metabolism in diverse environments - Paenibacillus dendritiformis (part 2 of 2)
KEGG pathway pdy01120
Organism: Paenibacillus dendritiformis (Prokaryotes > Bacteria > Bacilli > Paenibacillus)
Projected from a reference pathway through KEGG orthologs, so not all of it need apply to this organism.
Only part of this genome's gene assignments is listed here.

Further reactions
* Glycolate <=> Glyoxylate. Glycolate + Oxygen <=> Glyoxylate + Hydrogen peroxide (R00475, EC 1.1.3.15). Catalysed by glycolate dehydrogenase FAD-linked subunit: QJQ58_11655; glycolate dehydrogenase iron-sulfur subunit: QJQ58_11650.
* Glycolate <=> Glyoxylate. Glycolate + Acceptor <=> Glyoxylate + Reduced acceptor (R00476, EC 1.1.99.14). Catalysed by glycolate dehydrogenase FAD-linked subunit: QJQ58_11655; glycolate dehydrogenase iron-sulfur subunit: QJQ58_11650.
* Glycolate <=> Glyoxylate. Glycolate + NAD+ <=> Glyoxylate + NADH + H+ (R00717, EC 1.1.1.29). Catalysed by glycerate dehydrogenase: QJQ58_26760.
* (S)-Malate <=> Glyoxylate. (S)-Malate + CoA <=> Acetyl-CoA + H2O + Glyoxylate (R00472, EC 2.3.3.9). Catalysed by malate synthase: aceB (QJQ58_27590).
* Pyruvate <=> Phosphoenolpyruvate. ATP + Pyruvate <=> ADP + Phosphoenolpyruvate (R00200, EC 2.7.1.40). Catalysed by pyruvate kinase: pyk (QJQ58_00650).
* Pyruvate <=> Acetyl-CoA. Pyruvate + CoA + NAD+ <=> Acetyl-CoA + CO2 + NADH + H+ (R00209, EC 1.2.1.104). Catalysed by pyruvate dehydrogenase E1 component subunit alpha: pdhA (QJQ58_04995); pyruvate dehydrogenase E1 component subunit beta: QJQ58_05000; dihydrolipoyl dehydrogenase: lpdA (QJQ58_03745), lpdA (QJQ58_05010), lpdA (QJQ58_17535); pyruvate dehydrogenase E2 component (dihydrolipoyllysine-residue acetyltransferase): QJQ58_05005, QJQ58_17540.
* Pyruvate <=> Acetyl-CoA. Acetyl-CoA + Formate <=> CoA + Pyruvate (R00212, EC 2.3.1.54). Catalysed by formate C-acetyltransferase: pflB (QJQ58_03200).
* Succinate semialdehyde <=> Succinate. Succinate semialdehyde + NAD+ + H2O <=> Succinate + NADH + H+ (R00713, EC 1.2.1.16). Catalysed by succinate-semialdehyde dehydrogenase / glutarate-semialdehyde dehydrogenase: QJQ58_17510, QJQ58_17960.
* Succinate semialdehyde <=> Succinate. Succinate semialdehyde + NADP+ + H2O <=> Succinate + NADPH + H+ (R00714, EC 1.2.1.16, 1.2.1.79). Catalysed by succinate-semialdehyde dehydrogenase / glutarate-semialdehyde dehydrogenase: QJQ58_17510, QJQ58_17960.
* (S)-3-Hydroxybutanoyl-CoA <=> Acetoacetyl-CoA. (S)-3-Hydroxybutanoyl-CoA + NADP+ <=> Acetoacetyl-CoA + NADPH + H+ (R01976, EC 1.1.1.157). Catalysed by 3-hydroxybutyryl-CoA dehydrogenase: QJQ58_04430, QJQ58_11940, QJQ58_12095, QJQ58_17470, QJQ58_17475.
* 3-Methyl-cis,cis-hexadienedioate <=> 3-Methylmuconolactone (R09229, EC 5.5.1.1). Catalysed by muconate cycloisomerase: QJQ58_17355.
* L-Glutamate <=> L-Glutamine. 2 L-Glutamate + NADP+ <=> L-Glutamine + 2-Oxoglutarate + NADPH + H+ (R00114, EC 1.4.1.13). Catalysed by glutamate synthase (NADPH) large chain: gltB; glutamate synthase (NADPH) small chain: QJQ58_05050.
* L-Glutamate <=> 2-Oxoglutarate. L-Glutamate + NAD+ + H2O <=> 2-Oxoglutarate + Ammonia + NADH + H+ (R00243, EC 1.4.1.2). Catalysed by glutamate dehydrogenase: QJQ58_04040, QJQ58_20910.
* 2-Oxoglutarate <=> Succinyl-CoA. 2-Oxoglutarate + CoA + NAD+ <=> Succinyl-CoA + CO2 + NADH + H+ (R08549, EC 1.2.1.105). Catalysed by 2-oxoglutarate dehydrogenase E1 component: QJQ58_20995; dihydrolipoyl dehydrogenase: lpdA; 2-oxoglutarate dehydrogenase E2 component (dihydrolipoamide succinyltransferase): odhB (QJQ58_21000).
* L-Glutamyl-tRNA(Glu) <=> (S)-4-Amino-5-oxopentanoate. L-Glutamyl-tRNA(Glu) + NADPH + H+ <=> (S)-4-Amino-5-oxopentanoate + tRNA(Glu) + NADP+ (R04109, EC 1.2.1.70). Catalysed by glutamyl-tRNA reductase: hemA (QJQ58_14855).
* (S)-4-Amino-5-oxopentanoate <=> 5-Aminolevulinate. 5-Aminolevulinate <=> (S)-4-Amino-5-oxopentanoate (R02272, EC 5.4.3.8). Catalysed by glutamate-1-semialdehyde 2,1-aminomutase: hemL (QJQ58_14820), QJQ58_18940.
* 5-Aminolevulinate <=> Porphobilinogen. 2 5-Aminolevulinate <=> Porphobilinogen + 2 H2O (R00036, EC 4.2.1.24). Catalysed by porphobilinogen synthase: hemB (QJQ58_14830).
* Porphobilinogen <=> Hydroxymethylbilane. 4 Porphobilinogen + H2O <=> Hydroxymethylbilane + 4 Ammonia (R00084, EC 2.5.1.61). Catalysed by hydroxymethylbilane synthase: hemC (QJQ58_14840).
* Hydroxymethylbilane <=> Uroporphyrinogen III. Hydroxymethylbilane <=> Uroporphyrinogen III + H2O (R03165, EC 4.2.1.75). Catalysed by uroporphyrinogen-III synthase: QJQ58_27715; uroporphyrinogen III methyltransferase / synthase: cobA (QJQ58_01815), cobA (QJQ58_14835).
* Uroporphyrinogen III <=> Precorrin 2. 2 S-Adenosyl-L-methionine + Uroporphyrinogen III <=> 2 S-Adenosyl-L-homocysteine + Precorrin 2 (R03194, EC 2.1.1.107). Catalysed by uroporphyrinogen III methyltransferase / synthase: cobA.
* Isocitrate <=> Glyoxylate. Isocitrate <=> Succinate + Glyoxylate (R00479, EC 4.1.3.1). Catalysed by isocitrate/methylisocitrate lyase: aceA.
* 3-Phospho-D-glycerate <=> 3-Phosphonooxypyruvate. 3-Phospho-D-glycerate + NAD+ <=> 3-Phosphonooxypyruvate + NADH + H+ (R01513, EC 1.1.1.95). Catalysed by D-3-phosphoglycerate dehydrogenase / 2-oxoglutarate reductase: serA (QJQ58_04005).
* Glycerone phosphate <=> Methylglyoxal. Glycerone phosphate <=> Methylglyoxal + Orthophosphate (R01016, EC 4.2.3.3). Catalysed by methylglyoxal synthase: mgsA (QJQ58_04355).
* D-Ribose 5-phosphate <=> 5-Phospho-alpha-D-ribose 1-diphosphate. ATP + D-Ribose 5-phosphate <=> AMP + 5-Phospho-alpha-D-ribose 1-diphosphate (R01049, EC 2.7.6.1). Catalysed by ribose-phosphate pyrophosphokinase: QJQ58_22540.
* L-Serine <=> O-Acetyl-L-serine. L-Serine + Acetyl-CoA <=> O-Acetyl-L-serine + CoA (R00586, EC 2.3.1.30). Catalysed by serine O-acetyltransferase: cysE (QJQ58_25510).
* Hydrogen sulfide + O-Acetyl-L-serine <=> Acetate + L-Cysteine. O-Acetyl-L-serine + Hydrogen sulfide <=> L-Cysteine + Acetate (R00897, EC 2.5.1.47). Catalysed by cysteine synthase: cysK (QJQ58_22390).
* L-Serine <=> 5,10-Methylenetetrahydromethanopterin. L-Serine + 5,6,7,8-Tetrahydromethanopterin <=> 5,10-Methylenetetrahydromethanopterin + Glycine + H2O (R09099, EC 2.1.2.1). Catalysed by glycine hydroxymethyltransferase: glyA.
* 2-Phospho-D-glycerate <=> 3-Phospho-D-glycerate (R01518, EC 5.4.2.11, 5.4.2.12). Catalysed by 2,3-bisphosphoglycerate-dependent phosphoglycerate mutase: QJQ58_10470, QJQ58_18160, gpmA (QJQ58_26525); 2,3-bisphosphoglycerate-independent phosphoglycerate mutase: gpmI (QJQ58_21505); 2,3-bisphosphoglycerate-dependent phosphoglycerate mutase: QJQ58_21615; 2,3-bisphosphoglycerate-independent phosphoglycerate mutase: apgM (QJQ58_25430).
* alpha-D-Glucose 6-phosphate <=> beta-D-Fructose 6-phosphate (R02740, EC 5.3.1.9). Catalysed by glucose-6-phosphate isomerase: QJQ58_28060.
* Homogentisate <=> 4-Maleylacetoacetate. Homogentisate + Oxygen <=> 4-Maleylacetoacetate (R02519, EC 1.13.11.5). Catalysed by homogentisate 1,2-dioxygenase: QJQ58_08200.
* 4-Hydroxybenzoate <=> Phenol. 4-Hydroxybenzoate <=> Phenol + CO2 (R01238, EC 4.1.1.61). Catalysed by flavin prenyltransferase: QJQ58_04175; 4-hydroxybenzoate decarboxylase subunit C: QJQ58_15915.
* 2,3-Dihydroxytoluene <=> 2-Hydroxy-6-keto-2,4-heptadienoate. 2,3-Dihydroxytoluene + Oxygen <=> 2-Hydroxy-6-keto-2,4-heptadienoate (R04089, EC 1.13.11.2). Catalysed by catechol 2,3-dioxygenase: QJQ58_23350.
* Methylitaconate <=> 2,3-Dimethylmaleate (R03070, EC 5.3.3.6). Catalysed by methylitaconate Delta-isomerase: QJQ58_15525.
* S-(Hydroxymethyl)glutathione <=> S-Formylglutathione. S-(Hydroxymethyl)glutathione + NAD+ <=> S-Formylglutathione + NADH + H+ (R06983, EC 1.1.1.284). Catalysed by S-(hydroxymethyl)glutathione dehydrogenase / alcohol dehydrogenase: QJQ58_10270.
* D-Gluconic acid <=> 6-Phospho-D-gluconate. ATP + D-Gluconic acid <=> ADP + 6-Phospho-D-gluconate (R01737, EC 2.7.1.12). Catalysed by gluconokinase: gntK (QJQ58_05215).
* D-Gluconic acid <=> 2-Keto-D-gluconic acid. D-Gluconic acid + FAD <=> 2-Keto-D-gluconic acid + FADH2 (R01741, EC 1.1.99.3). Catalysed by gluconate 2-dehydrogenase alpha chain: QJQ58_26725; gluconate 2-dehydrogenase gamma chain: QJQ58_26720.
* 2-Dehydro-3-deoxy-D-gluconate <=> (4S)-4,6-Dihydroxy-2,5-dioxohexanoate. 2-Dehydro-3-deoxy-D-gluconate + NAD+ <=> (4S)-4,6-Dihydroxy-2,5-dioxohexanoate + NADH + H+ (R01542, EC 1.1.1.127). Catalysed by 2-dehydro-3-deoxy-D-gluconate 5-dehydrogenase: kduD (QJQ58_02945).
* L-Aspartate 4-semialdehyde <=> (2S,4S)-4-Hydroxy-2,3,4,5-tetrahydrodipicolinate. L-Aspartate 4-semialdehyde + Pyruvate <=> (2S,4S)-4-Hydroxy-2,3,4,5-tetrahydrodipicolinate + H2O (R10147, EC 4.3.3.7). Catalysed by 4-hydroxy-tetrahydrodipicolinate synthase: dapA (QJQ58_05625), dapA (QJQ58_11165), hpaI (QJQ58_28910).
* Ectoine <=> 5-Hydroxyectoine. Ectoine + 2-Oxoglutarate + Oxygen <=> 5-Hydroxyectoine + Succinate + CO2 (R08050, EC 1.14.11.55). Catalysed by ectoine hydroxylase: thpD (QJQ58_26495).
* 3-Hydroxypimeloyl-CoA <=> 3-Oxopimeloyl-CoA. 3-Hydroxypimeloyl-CoA + NAD+ <=> 3-Oxopimeloyl-CoA + NADH + H+ (R05305, EC 1.1.1.35). Catalysed by 3-hydroxyacyl-CoA dehydrogenase: QJQ58_17395.
* 3-Oxopimeloyl-CoA <=> Glutaryl-CoA. 3-Oxopimeloyl-CoA + CoA <=> Glutaryl-CoA + Acetyl-CoA (R05586, EC 2.3.1.16). Catalysed by acetyl-CoA acyltransferase: QJQ58_17390.
* Urea <=> HCO3- + Ammonia. Urea + 2 H2O <=> HCO3- + 2 Ammonia (R13420, EC 3.5.1.5). Catalysed by urease subunit alpha: ureC (QJQ58_10625); urease subunit beta: QJQ58_10630; urease subunit gamma: QJQ58_10635.
* Ammonia <=> L-Glutamine. ATP + L-Glutamate + Ammonia <=> ADP + Orthophosphate + L-Glutamine (R00253, EC 6.3.1.2). Catalysed by glutamine synthetase: glnA (QJQ58_04785), glnA (QJQ58_30160).
* (S)-Ureidoglycolate <=> Oxalureate. (S)-Ureidoglycolate + NAD+ <=> Oxalureate + NADH + H+ (R02935, EC 1.1.1.350). Catalysed by ureidoglycolate dehydrogenase (NAD+): allD (QJQ58_15845).
* (S)-Ureidoglycolate <=> Oxalureate. (S)-Ureidoglycolate + NADP+ <=> Oxalureate + NADPH + H+ (R02936, EC 1.1.1.154). Catalysed by ureidoglycolate dehydrogenase (NAD+): allD.
* Allantoate <=> (S)-Ureidoglycine. Allantoate + H2O <=> (S)-Ureidoglycine + Ammonia + CO2 (R02423, EC 3.5.3.9). Catalysed by allantoate deiminase: allC (QJQ58_15860).
* (S)-Ureidoglycine <=> (S)-Ureidoglycolate. (S)-Ureidoglycine + H2O <=> (S)-Ureidoglycolate + Ammonia (R05554, EC 3.5.3.26). Catalysed by (S)-ureidoglycine aminohydrolase: allE (QJQ58_15850).
* Urate <=> 5-Hydroxyisourate. Urate + NADH + H+ + Oxygen <=> 5-Hydroxyisourate + NAD+ + H2O (R09514, EC 1.14.13.113). Catalysed by FAD-dependent urate hydroxylase: QJQ58_07240.
* 3'-Phosphoadenylyl sulfate <=> Adenylyl sulfate. 3'-Phosphoadenylyl sulfate + H2O <=> Adenylyl sulfate + Orthophosphate (R00508, EC 3.1.3.7). Catalysed by bifunctional oligoribonuclease and PAP phosphatase NrnA: QJQ58_11225.
* O-Succinyl-L-homoserine + Hydrogen sulfide <=> L-Homocysteine + Succinate (R01288, EC 2.5.1.48). Catalysed by cystathionine gamma-synthase: QJQ58_29960.
* Hydrogen sulfide <=> Polysulfide. n Hydrogen sulfide + n Quinone <=> Polysulfide + n Hydroquinone (R10152, EC 1.8.5.4). Catalysed by sulfide:quinone oxidoreductase: QJQ58_09115.
* Thiosulfate <=> Sulfite. Thiosulfate + Cyanide ion <=> Sulfite + Thiocyanate (R01931, EC 2.8.1.1). Catalysed by thiosulfate/3-mercaptopyruvate sulfurtransferase: QJQ58_22180.
* Carbamoyl phosphate <=> Ammonia + CO2. ATP + Ammonia + HCO3- <=> ADP + Carbamoyl phosphate + H2O (R00150, EC 2.7.2.2). Catalysed by carbamate kinase: arcC (QJQ58_02545), arcC (QJQ58_10445), arcC (QJQ58_15825).
* D-Glucose 1-phosphate <=> UDP-glucose. UTP + D-Glucose 1-phosphate <=> Diphosphate + UDP-glucose (R00289, EC 2.7.7.9). Catalysed by UTP--glucose-1-phosphate uridylyltransferase: galU (QJQ58_20795), galU (QJQ58_25250).
* UDP-glucose <=> UDP-glucuronate. UDP-glucose + H2O + 2 NAD+ <=> UDP-glucuronate + 2 NADH + 2 H+ (R00286, EC 1.1.1.22). Catalysed by UDPglucose 6-dehydrogenase: QJQ58_02210.
* Ethanol <=> Acetaldehyde. Ethanol + NAD+ <=> Acetaldehyde + NADH + H+ (R00754, EC 1.1.1.1). Catalysed by S-(hydroxymethyl)glutathione dehydrogenase / alcohol dehydrogenase: QJQ58_10270; acetaldehyde dehydrogenase / alcohol dehydrogenase: adhE.
* D-Fructose 1-phosphate <=> Glycerone phosphate. D-Fructose 1-phosphate <=> Glycerone phosphate + D-Glyceraldehyde (R02568, EC 4.1.2.13). Catalysed by fructose-bisphosphate aldolase, class I: QJQ58_13705; fructose-bisphosphate aldolase, class II: fba.
* alpha-D-Glucose <=> beta-D-Glucose (R01602, EC 5.1.3.3). Catalysed by aldose 1-epimerase: QJQ58_16095.
* beta-D-Glucose <=> beta-D-Glucose 6-phosphate. ATP + beta-D-Glucose <=> ADP + beta-D-Glucose 6-phosphate (R01600, EC 2.7.1.2). Catalysed by glucokinase: QJQ58_21700, QJQ58_26780.
* alpha-D-Glucose <=> alpha-D-Glucose 6-phosphate. ATP + alpha-D-Glucose <=> ADP + alpha-D-Glucose 6-phosphate (R01786, EC 2.7.1.2). Catalysed by glucokinase: QJQ58_21700, QJQ58_26780.
* D-Glucose 1-phosphate <=> alpha-D-Glucose 6-phosphate (R00959, EC 5.4.2.2). Catalysed by phosphoglucomutase: QJQ58_20505.
* Butanal <=> Butanoyl-CoA. Butanal + CoA + NAD+ <=> Butanoyl-CoA + NADH + H+ (R01172, EC 1.2.1.10). Catalysed by acetaldehyde dehydrogenase (acetylating): QJQ58_07160, QJQ58_27380; acetaldehyde dehydrogenase / alcohol dehydrogenase: adhE; acetaldehyde dehydrogenase: QJQ58_25350.
* myo-Inositol <=> 2,4,6/3,5-Pentahydroxycyclohexanone. myo-Inositol + NAD+ <=> 2,4,6/3,5-Pentahydroxycyclohexanone + NADH + H+ (R01183, EC 1.1.1.18). Catalysed by myo-inositol 2-dehydrogenase / D-chiro-inositol 1-dehydrogenase: QJQ58_18620, iolG (QJQ58_18645).
* 2,4,6/3,5-Pentahydroxycyclohexanone <=> 3D-3,5/4-Trihydroxycyclohexane-1,2-dione. 2,4,6/3,5-Pentahydroxycyclohexanone <=> 3D-3,5/4-Trihydroxycyclohexane-1,2-dione + H2O (R02782, EC 4.2.1.44). Catalysed by inosose dehydratase: iolE (QJQ58_18625).
* 3D-3,5/4-Trihydroxycyclohexane-1,2-dione <=> 5-Deoxy-D-glucuronate. 3D-3,5/4-Trihydroxycyclohexane-1,2-dione + H2O <=> 5-Deoxy-D-glucuronate (R08603, EC 3.7.1.22). Catalysed by 3D-(3,5/4)-trihydroxycyclohexane-1,2-dione acylhydrolase (decyclizing): iolD (QJQ58_18630).
* 5-Deoxy-D-glucuronate <=> 2-Deoxy-5-keto-D-gluconic acid (R08503, EC 5.3.1.30). Catalysed by 5-deoxy-glucuronate isomerase: iolB (QJQ58_18650).
* 2-Deoxy-5-keto-D-gluconic acid <=> 2-Deoxy-5-keto-D-gluconic acid 6-phosphate. 2-Deoxy-5-keto-D-gluconic acid + ATP <=> 2-Deoxy-5-keto-D-gluconic acid 6-phosphate + ADP (R05661, EC 2.7.1.92). Catalysed by 5-dehydro-2-deoxygluconokinase: iolC (QJQ58_18640), iolC (QJQ58_27435).
* 2-Deoxy-5-keto-D-gluconic acid 6-phosphate <=> Glycerone phosphate. 2-Deoxy-5-keto-D-gluconic acid 6-phosphate <=> 3-Oxopropanoate + Glycerone phosphate (R05378, EC 4.1.2.29). Catalysed by 6-phospho-5-dehydro-2-deoxy-D-gluconate aldolase: fba (QJQ58_27430).
* L-Homoserine <=> O-Phospho-L-homoserine. ATP + L-Homoserine <=> ADP + O-Phospho-L-homoserine (R01771, EC 2.7.1.39). Catalysed by homoserine kinase: thrB (QJQ58_14655); homoserine kinase type II: QJQ58_02240.
* O-Phospho-L-homoserine <=> L-Threonine. O-Phospho-L-homoserine + H2O <=> L-Threonine + Orthophosphate (R01466, EC 4.2.3.1). Catalysed by threonine synthase: thrC (QJQ58_14660).
* L-Homoserine <=> L-Aspartate 4-semialdehyde. L-Homoserine + NAD+ <=> L-Aspartate 4-semialdehyde + NADH + H+ (R01773, EC 1.1.1.3). Catalysed by homoserine dehydrogenase: QJQ58_14665.
* L-Homoserine <=> L-Aspartate 4-semialdehyde. L-Homoserine + NADP+ <=> L-Aspartate 4-semialdehyde + NADPH + H+ (R01775, EC 1.1.1.3). Catalysed by homoserine dehydrogenase: QJQ58_14665.
* L-Homoserine <=> O-Succinyl-L-homoserine. Succinyl-CoA + L-Homoserine <=> CoA + O-Succinyl-L-homoserine (R01777, EC 2.3.1.46). Catalysed by homoserine O-acetyltransferase/O-succinyltransferase: QJQ58_06215; homoserine O-succinyltransferase/O-acetyltransferase: metA (QJQ58_29955).
* (S)-Lactate <=> Pyruvate. (S)-Lactate + NAD+ <=> Pyruvate + NADH + H+ (R00703, EC 1.1.1.27). Catalysed by L-lactate dehydrogenase: QJQ58_10960.
* 4-Hydroxyphenylacetate <=> 3,4-Dihydroxyphenylacetate. 4-Hydroxyphenylacetate + Oxygen + NADH + H+ <=> 3,4-Dihydroxyphenylacetate + NAD+ + H2O (R02698, EC 1.14.14.9). Catalysed by 4-hydroxyphenylacetate 3-monooxygenase: hpaB (QJQ58_28920); FAD reductase [NAD(P)H]: QJQ58_08510.
* N-Succinyl-LL-2,6-diaminoheptanedioate <=> LL-2,6-Diaminoheptanedioate. N-Succinyl-LL-2,6-diaminoheptanedioate + H2O <=> Succinate + LL-2,6-Diaminoheptanedioate (R02734, EC 3.5.1.18). Catalysed by succinyl-diaminopimelate desuccinylase: QJQ58_16685, pepV (QJQ58_26520).
* meso-2,6-Diaminoheptanedioate <=> L-Lysine. meso-2,6-Diaminoheptanedioate <=> L-Lysine + CO2 (R00451, EC 4.1.1.20). Catalysed by diaminopimelate decarboxylase: lysA (QJQ58_03895).
* Oxamate + Carbamoyl phosphate <=> Oxalureate. Carbamoyl phosphate + Oxamate <=> Orthophosphate + Oxalureate (R02937, EC 2.1.3.5). Catalysed by oxamate carbamoyltransferase subunit AllF: fdrA (QJQ58_02530), fdrA (QJQ58_15840); oxamate carbamoyltransferase subunit AllG: QJQ58_02535.
* D-Fructose <=> D-Fructose 1-phosphate. Protein N(pi)-phospho-L-histidine + D-Fructose <=> Protein histidine + D-Fructose 1-phosphate (R03232, EC 2.7.1.202). Catalysed by fructose PTS system EIIBC or EIIC component: QJQ58_17595.
* D-Allose 6-phosphate <=> D-Allulose 6-phosphate (R09030, EC 5.3.1.6). Catalysed by ribose 5-phosphate isomerase B: rpiB.
* 3-Hydroxy-3-(4-methylpent-3-en-1-yl)glutaryl-CoA <=> 7-Methyl-3-oxo-6-octenoyl-CoA. 3-Hydroxy-3-(4-methylpent-3-en-1-yl)glutaryl-CoA <=> 7-Methyl-3-oxo-6-octenoyl-CoA + Acetate (R08090, EC 4.1.3.4). Catalysed by hydroxymethylglutaryl-CoA lyase: QJQ58_07010.
* 7-Methyl-3-oxo-6-octenoyl-CoA <=> 5-Methylhex-4-enoyl-CoA + Acetyl-CoA. 7-Methyl-3-oxo-6-octenoyl-CoA + CoA <=> 5-Methylhex-4-enoyl-CoA + Acetyl-CoA (R08091, EC 2.3.1.16). Catalysed by acetyl-CoA acyltransferase: QJQ58_17390.
* (2E)-5-Methylhexa-2,4-dienoyl-CoA <=> 3-Hydroxy-5-methylhex-4-enoyl-CoA. (2E)-5-Methylhexa-2,4-dienoyl-CoA + H2O <=> 3-Hydroxy-5-methylhex-4-enoyl-CoA (R08093, EC 4.2.1.17). Catalysed by enoyl-CoA hydratase: QJQ58_17485.
* 5-Methyl-3-oxo-4-hexenoyl-CoA <=> 3-Methylcrotonyl-CoA. 5-Methyl-3-oxo-4-hexenoyl-CoA + CoA <=> 3-Methylcrotonyl-CoA + Acetyl-CoA (R08095, EC 2.3.1.16). Catalysed by acetyl-CoA acyltransferase: QJQ58_17390.
* O-Phospho-L-serine <=> 3-Phosphonooxypyruvate. O-Phospho-L-serine + 2-Oxoglutarate <=> 3-Phosphonooxypyruvate + L-Glutamate (R04173, EC 2.6.1.52). Catalysed by phosphoserine aminotransferase: serC (QJQ58_00025).
* 2,3,4,5-Tetrahydrodipicolinate <=> (2S,4S)-4-Hydroxy-2,3,4,5-tetrahydrodipicolinate. 2,3,4,5-Tetrahydrodipicolinate + NAD+ + H2O <=> (2S,4S)-4-Hydroxy-2,3,4,5-tetrahydrodipicolinate + NADH + H+ (R04198, EC 1.17.1.8). Catalysed by 4-hydroxy-tetrahydrodipicolinate reductase: dapB (QJQ58_04350).
* 2,3,4,5-Tetrahydrodipicolinate <=> (2S,4S)-4-Hydroxy-2,3,4,5-tetrahydrodipicolinate. 2,3,4,5-Tetrahydrodipicolinate + NADP+ + H2O <=> (2S,4S)-4-Hydroxy-2,3,4,5-tetrahydrodipicolinate + NADPH + H+ (R04199, EC 1.17.1.8). Catalysed by 4-hydroxy-tetrahydrodipicolinate reductase: dapB.
* 3-Chloro-cis,cis-muconate <=> Protoanemonin. 3-Chloro-cis,cis-muconate <=> Protoanemonin + Hydrochloric acid + CO2 (R05390, EC 5.5.1.1). Catalysed by muconate cycloisomerase: QJQ58_17355.
* N-Succinyl-LL-2,6-diaminoheptanedioate <=> N-Succinyl-2-L-amino-6-oxoheptanedioate. N-Succinyl-LL-2,6-diaminoheptanedioate + 2-Oxoglutarate <=> N-Succinyl-2-L-amino-6-oxoheptanedioate + L-Glutamate (R04475, EC 2.6.1.17). Catalysed by acetylornithine/N-succinyldiaminopimelate aminotransferase: QJQ58_24215, QJQ58_25100.
* 3-Sulfocatechol <=> 2-Hydroxymuconate. 3-Sulfocatechol + Oxygen + H2O <=> 2-Hydroxymuconate + Sulfite (R07795, EC 1.13.11.2). Catalysed by catechol 2,3-dioxygenase: QJQ58_23350.
* Parathion <=> Paraoxon. Parathion + [Reduced NADPH---hemoprotein reductase] + Oxygen <=> Paraoxon + [Oxidized NADPH---hemoprotein reductase] + Sulfur + H2O (R05259, EC 1.14.14.1). Catalysed by cytochrome P450 / NADPH-cytochrome P450 reductase: QJQ58_01405, QJQ58_05560.
* Chloroacetaldehyde <=> Chloroacetic acid. Chloroacetaldehyde + NAD+ + H2O <=> Chloroacetic acid + NADH + H+ (R05286, EC 1.2.1.3). Catalysed by aldehyde dehydrogenase (NAD+): QJQ58_08105, QJQ58_15405.
* 4-Methylmuconolactone <=> 3-Methyl-cis,cis-hexadienedioate (R05300, EC 5.5.1.1). Catalysed by muconate cycloisomerase: QJQ58_17355.
* trans-3-Chloro-2-propene-1-ol <=> trans-3-Chloroallyl aldehyde. trans-3-Chloro-2-propene-1-ol + NAD+ <=> trans-3-Chloroallyl aldehyde + NADH + H+ (R05233, EC 1.1.1.1). Catalysed by S-(hydroxymethyl)glutathione dehydrogenase / alcohol dehydrogenase: QJQ58_10270; acetaldehyde dehydrogenase / alcohol dehydrogenase: adhE.
* trans-3-Chloroallyl aldehyde <=> trans-3-Chloroacrylic acid. trans-3-Chloroallyl aldehyde + H2O <=> trans-3-Chloroacrylic acid + 2 H+ (R05237, EC 1.2.1.3). Catalysed by aldehyde dehydrogenase (NAD+): QJQ58_08105, QJQ58_15405.
* cis-3-Chloro-2-propene-1-ol <=> cis-3-Chloroallyl aldehyde. cis-3-Chloro-2-propene-1-ol + NAD+ <=> cis-3-Chloroallyl aldehyde + NADH + H+ (R05234, EC 1.1.1.1). Catalysed by S-(hydroxymethyl)glutathione dehydrogenase / alcohol dehydrogenase: QJQ58_10270; acetaldehyde dehydrogenase / alcohol dehydrogenase: adhE.
* cis-3-Chloroallyl aldehyde <=> cis-3-Chloroacrylic acid. cis-3-Chloroallyl aldehyde + H2O <=> cis-3-Chloroacrylic acid + 2 H+ (R05238, EC 1.2.1.3). Catalysed by aldehyde dehydrogenase (NAD+): QJQ58_08105, QJQ58_15405.
* 3-Vinylcatechol <=> 2-Hydroxy-6-oxoocta-2,4,7-trienoate. 3-Vinylcatechol + Oxygen <=> 2-Hydroxy-6-oxoocta-2,4,7-trienoate (R05404, EC 1.13.11.2). Catalysed by catechol 2,3-dioxygenase: QJQ58_23350.
* Benzoylacetyl-CoA <=> Benzoyl-CoA. Benzoylacetyl-CoA + CoA <=> Benzoyl-CoA + Acetyl-CoA (R05506, EC 2.3.1.16). Catalysed by acetyl-CoA acyltransferase: QJQ58_17390.
* 4-Chlorocatechol <=> 5-Chloro-2-hydroxymuconic semialdehyde. 4-Chlorocatechol + Oxygen <=> 5-Chloro-2-hydroxymuconic semialdehyde (R05406, EC 1.13.11.2). Catalysed by catechol 2,3-dioxygenase: QJQ58_23350.
* D-Mannonate <=> 2-Dehydro-3-deoxy-D-gluconate. D-Mannonate <=> 2-Dehydro-3-deoxy-D-gluconate + H2O (R05606, EC 4.2.1.8). Catalysed by mannonate dehydratase: QJQ58_03810.
* Ferulate <=> Feruloyl-CoA. Ferulate + CoA + ATP <=> Feruloyl-CoA + Products of ATP breakdown (R05744, EC 6.2.1.34). Catalysed by trans-feruloyl-CoA synthase: QJQ58_15990.
* 1-Hydroxymethylnaphthalene <=> 1-Naphthaldehyde. 1-Hydroxymethylnaphthalene + NAD+ <=> 1-Naphthaldehyde + NADH + H+ (R06917, EC 1.1.1.1). Catalysed by S-(hydroxymethyl)glutathione dehydrogenase / alcohol dehydrogenase: QJQ58_10270; acetaldehyde dehydrogenase / alcohol dehydrogenase: adhE.
* (2-Naphthyl)methanol <=> 2-Naphthaldehyde. (2-Naphthyl)methanol + NAD+ <=> 2-Naphthaldehyde + NADH + H+ (R06927, EC 1.1.1.1). Catalysed by S-(hydroxymethyl)glutathione dehydrogenase / alcohol dehydrogenase: QJQ58_10270; acetaldehyde dehydrogenase / alcohol dehydrogenase: adhE.
* Phenylacetonitrile <=> Phenylacetic acid. Phenylacetonitrile + 2 H2O <=> Phenylacetic acid + Ammonia (R07855, EC 3.5.5.1). Catalysed by nitrilase: QJQ58_05630.
* Benzonitrile <=> Benzoate. Benzonitrile + 2 H2O <=> Benzoate + Ammonia (R05591, EC 3.5.5.1). Catalysed by nitrilase: QJQ58_05630.
* 2,4-Diamino-6-nitrotoluene <=> 2,4-Diamino-6-hydroxylaminotoluene (R08034, EC 1.2.7.1). Catalysed by pyruvate ferredoxin oxidoreductase alpha subunit: QJQ58_13890; pyruvate ferredoxin oxidoreductase gamma subunit: QJQ58_13895.
* 3-Fluoro-cis,cis-muconate <=> 4-Fluoromuconolactone (R08116, EC 5.5.1.1). Catalysed by muconate cycloisomerase: QJQ58_17355.
* 1D-chiro-Inositol <=> 1-Keto-D-chiro-inositol. 1D-chiro-Inositol + NAD+ <=> 1-Keto-D-chiro-inositol + NADH + H+ (R09951, EC 1.1.1.369). Catalysed by myo-inositol 2-dehydrogenase / D-chiro-inositol 1-dehydrogenase: QJQ58_18620, iolG.
* 3,24-Dioxocholest-4-en-26-oyl-CoA <=> 3-Oxochol-4-en-24-oyl-CoA. 3,24-Dioxocholest-4-en-26-oyl-CoA + CoA <=> 3-Oxochol-4-en-24-oyl-CoA + Propanoyl-CoA (R13467, EC 2.3.1.16). Catalysed by acetyl-CoA acyltransferase: QJQ58_17390.
* 3,22-Dioxochol-4-en-24-oyl-CoA <=> 3-Oxopregnene-20-carboxyl-CoA. 3,22-Dioxochol-4-en-24-oyl-CoA + CoA <=> 3-Oxopregnene-20-carboxyl-CoA + Acetyl-CoA (R13471, EC 2.3.1.16). Catalysed by acetyl-CoA acyltransferase: QJQ58_17390.
* 3-[(3aS,4S,5R,7aS)-5-Hydroxy-7a-methyl-1-oxooctahydro-1H-inden-4-yl]-3-oxopropanoyl-CoA <=> (3aS,4S,5R,7aS)-5-Hydroxy-7a-methyl-1-oxooctahydro-1H-indene-4-carboxyl-CoA + Acetyl-CoA. 3-[(3aS,4S,5R,7aS)-5-Hydroxy-7a-methyl-1-oxooctahydro-1H-inden-4-yl]-3-oxopropanoyl-CoA + CoA <=> (3aS,4S,5R,7aS)-5-Hydroxy-7a-methyl-1-oxooctahydro-1H-indene-4-carboxyl-CoA + Acetyl-CoA (R13479, EC 2.3.1.16). Catalysed by acetyl-CoA acyltransferase: QJQ58_17390.
* 9-Carboxy-6-methyl-3,7-dioxononanoyl-CoA <=> 7-Carboxy-4-methyl-5-oxoheptanoyl-CoA. 9-Carboxy-6-methyl-3,7-dioxononanoyl-CoA + CoA <=> 7-Carboxy-4-methyl-5-oxoheptanoyl-CoA + Acetyl-CoA (R13483, EC 2.3.1.16). Catalysed by acetyl-CoA acyltransferase: QJQ58_17390.

Other genes on the map
* kduI (QJQ58_02955): 5-dehydro-4-deoxy-D-glucuronate isomerase [K01815; EC 5.3.1.17]
* QJQ58_04130: 2Fe-2S iron-sulfur cluster-binding protein [K04755]

Modules complete in this genome
* Ectoine biosynthesis, aspartate => ectoine (M00033)
* Pentose phosphate pathway, oxidative phase, glucose-6P => ribulose-5P (M00006)
* Phosphate acetyltransferase-acetate kinase pathway, acetyl-CoA => acetate (M00579)
* CAM (Crassulacean acid metabolism), dark (M00168)
* Methylcitrate cycle (M00982)

Related pathways
* Glycolysis / Gluconeogenesis; Citrate cycle (TCA cycle); Pentose phosphate pathway; Fructose and mannose metabolism; Ascorbate and aldarate metabolism; Purine metabolism; Glycine, serine and threonine metabolism; Lysine biosynthesis; Lysine degradation; Tyrosine metabolism; Phenylalanine metabolism; Chlorocyclohexane and chlorobenzene degradation; Benzoate degradation; Inositol phosphate metabolism; Pyruvate metabolism; Dioxin degradation; Xylene degradation; Toluene degradation; Chloroalkane and chloroalkene degradation; Naphthalene degradation; Aminobenzoate degradation; Glyoxylate and dicarboxylate metabolism; Styrene degradation; Methane metabolism; Carbon fixation by Calvin cycle; Other carbon fixation pathways; Vitamin B6 metabolism; Nicotinate and nicotinamide metabolism; Pinene, camphor and geraniol degradation; Nitrogen metabolism; Sulfur metabolism
